SRR9205770.asm1 (Gibbons-Lab/2021_microbiome_course_data): Pyruvate metabolism
Organism: an organism or community that the file does not name
19 reactions and 22 genes.
The model file names no subsystems; reactions are grouped by the subsystem or pathway that their identifiers have in BiGG, VMH, KEGG or MetaCyc, so a group may be only a fragment of its pathway.

1. AADb
   Acetate + ATP ⇌ Acetyl-adenylate + Diphosphate  (cytosol)
   Genes: k141_50_155

2. AADa
   Acetyl-adenylate + CoA ⇌ Acetyl-CoA + AMP  (cytosol)
   Genes: k141_50_155

3. Acetaldehyde dehydrogenase (acetylating), EC 1.2.1.10
   Acetaldehyde + CoA + NAD+ ⇌ Acetyl-CoA + H+ + NADH  (cytosol)
   Genes: k141_50_168

4. Phosphotransacetylase, EC 2.3.1.8
   Acetyl-CoA + Phosphate ⇌ Acetyl phosphate + CoA  (cytosol)
   Genes: k141_50_82 or k141_56_14

5. Acetate kinase, EC 2.7.2.1, 2.7.2.15
   Acetate + ATP ⇌ Acetyl phosphate + ADP  (cytosol)
   Genes: k141_105_181 or k141_50_83

6. Succinyl-CoA:acetate CoA transferase, EC 2.8.3.18
   Acetate + Succinyl-CoA ⇌ Acetyl-CoA + Succinate  (cytosol)
   Genes: k141_67_155

7. 2-alpha-Hydroxyethylthiamine diphosphate lipoamide
   Hydroxy ethyl Thiamin diphosphate + Lipoamide ⇌ S-Acetyldihydrolipoamide + Thiamine diphosphate  (cytosol)
   Genes: k141_114_53

8. Acetyl-CoA synthetase, EC 6.2.1.1
   Acetate + ATP + CoA → Acetyl-CoA + AMP + Diphosphate  (cytosol)
   Genes: k141_50_155

9. Aldose reductase (acetol)
   Acetol cytosol + H+ + NADPH → (S)-Propane-1,2-diol + NADP+  (cytosol)
   Genes: k141_85_87

10. D-lactate dehydrogenase, EC 1.1.1.28
   D-Lactate + NAD+ ⇌ H+ + NADH + Pyruvate  (cytosol)
   Genes: k141_92_21

11. D3AIBT
   D-3-Amino-isobutanoate + Pyruvate ⇌ 2-Methyl-3-oxopropanoate + L-Alanine  (cytosol)

12. Pyruvate formate lyase, EC 2.3.1.54
   CoA + Pyruvate → Acetyl-CoA + Formate  (cytosol)
   Genes: k141_85_107 or (k141_85_107 and k141_85_108)

13. Pyruvate flavodoxin oxidoreductase, EC 1.2.7.-, 1.2.7.1
   CoA + Flavodoxin (oxidized) - obsolete + H+ + Pyruvate → Acetyl-CoA + CO2 + Flavodoxin (reduced) - obsolete  (cytosol)
   Genes: (k141_114_54 and k141_71_30) or (k141_24_38 and k141_71_30)

14. Pyruvate oxidase
   H+ + O2 + Phosphate + Pyruvate → Acetyl phosphate + CO2 + Hydrogen peroxide  (cytosol)
   Genes: k141_41_108

15. Sodium transport out via ABC system, EC 3.6.3.15, 3.6.3.7
   ATP [cytosol] + H2O [cytosol] + Sodium [cytosol] → ADP [cytosol] + H+ [cytosol] + Sodium [extracellular space] + Phosphate [cytosol]
   Genes: k141_105_390 or (k141_11_3 and k141_11_4)

16. Oxaloacetate decarboxylase, EC 1.1.1.38, 1.1.1.40, 4.1.1.3
   H+ + Oxaloacetate → CO2 + Pyruvate  (cytosol)
   Genes: k141_56_14 or k141_63_28

17. Oxaloacetate decarboxylase sodium pump
   H+ [cytosol] + 2 Sodium [cytosol] + Oxaloacetate [cytosol] → CO2 [cytosol] + 2 Sodium [periplasm] + Pyruvate [cytosol]
   Genes: k141_63_28

18. Alcohol dehydrogenase  reverse rxn  acetaldehyde   ethanol, EC 1.1.1.1, 1.1.1.71
   Acetaldehyde + H+ + NADH ⇌ Ethanol + NAD+  (cytosol)
   Genes: k141_50_168

19. Alcohol dehydrogenase (ethanol), EC 1.1.1.1, 1.1.1.71
   Ethanol + NAD+ ⇌ Acetaldehyde + H+ + NADH  (cytosol)
   Genes: k141_107_134 or k141_50_168 or k141_85_295